Organism: Bos taurus
Category: Metabolic
Propagated by homology from PW027362

Description
A triglyceride (TG, triacylglycerol, TAG, or triacylglyceride) is an ester derived from glycerol and three fatty acids. Triglycerides are the main constituents of body fat in humans and other animals, as well as vegetable fat. They are also present in the blood to enable the bidirectional transference of adipose fat and blood glucose from the liver, and are a major component of human skin oils. (Wikipedia) De novo biosynthesis of triglycerides is also known as the phosphatidic acid pathway, and it is mainly associated with the liver and adipose tissue. All membrane-localized enzymes are coloured dark green in the image. First, dihydroxyacetone phosphate (or glycerone phosphate) from glycolysis is used by the cytosolic enzyme glycerol-3-phosphate dehydrogenase [NAD(+)] to synthesize sn-glycerol 3-phosphate. Second, the mitochondrial outer membrane enzyme glycerol-3-phosphate acyltransferase esterifies an acyl-group to the sn-1 position of sn-glycerol 3-phosphate to form 1-acyl-sn-glycerol 3-phosphate (lysophosphatidic acid or LPA). The next three steps are localized to the endoplasmic reticulum membrane. The enzyme 1-acyl-sn-glycerol-3-phosphate acyltransferase converts LPA into phosphatidic acid (1,2-diacyl-sn-glycerol 3-phosphate) by esterifying an acyl-group to the sn-2 position of the glycerol backbone. Next, magnesium-dependent phosphatidate phosphatase catalyzes the conversion of phosphatidic acid into diacylglycerol. Last, the enzyme diacylglycerol O-acyltransferase synthesizes triacylglycerol from diacylglycerol and a fatty acyl-CoA.

Proteins
Glycerol-3-phosphate dehydrogenase [NAD(+)], cytoplasmic (GPD1, Q5EA88)

Metabolites
Coenzyme A; DG(22:0/14:0/0:0); Dihydroxyacetone phosphate; Docosanoyl-CoA; Glycerol 3-phosphate; Hydrogen Ion; LysoPA(22:0/0:0); NAD; NADH; Nonadecanoyl-CoA; PA(22:0/14:0); Phosphate; Tetradecanoyl-CoA ; TG(22:0/14:0/19:0); Water

Reactions among these elements
1. Dihydroxyacetone phosphate + NADH => Glycerol 3-phosphate + NAD; catalysed by Glycerol-3-phosphate dehydrogenase [NAD(+)], cytoplasmic (GPD1)
2. Docosanoyl-CoA + Glycerol 3-phosphate => Coenzyme A + LysoPA(22:0/0:0); catalysed by Glycerol-3-phosphate acyltransferase (GNPAT)
3. LysoPA(22:0/0:0) + Tetradecanoyl-CoA  => Coenzyme A + PA(22:0/14:0); catalysed by 1-Acyl-sn-glycerol-3-phosphate acyltransferase (AGPAT1)
4. PA(22:0/14:0) + Water => DG(22:0/14:0/0:0) + Phosphate; catalysed by Phosphatidate phosphatase
5. DG(22:0/14:0/0:0) + Nonadecanoyl-CoA => TG(22:0/14:0/19:0) + Coenzyme A; catalysed by Diacylglycerol O-acyltransferase

Pathway: De Novo Triacylglycerol Biosynthesis TG(22:0/14:0/19:0) (PW160094)